Pathway: alpha-Linolenic acid metabolism - Curtobacterium sp. SGAir0471
KEGG pathway cug00592
Organism: Curtobacterium sp. SGAir0471 (Prokaryotes > Bacteria > Actinomycetota > Curtobacterium)
Derived from the reference map by orthology, which does not show that the pathway is active here.
Class: Metabolism > Lipid metabolism

## Reactions
  OPC8-CoA => trans-2-Enoyl-OPC8-CoA. OPC8-CoA + FAD <=> trans-2-Enoyl-OPC8-CoA + FADH2 (R07888, EC 1.3.3.6). Catalysed by acyl-CoA oxidase: C1N91_07695.
  3-Oxo-OPC8-CoA => OPC6-CoA. OPC6-CoA + Acetyl-CoA <=> CoA + 3-Oxo-OPC8-CoA (R07891, EC 2.3.1.16). Catalysed by acetyl-CoA acyltransferase: C1N91_07165.
  OPC6-CoA => trans-2-Enoyl-OPC6-CoA. OPC6-CoA + FAD <=> trans-2-Enoyl-OPC6-CoA + FADH2 (R07892, EC 1.3.3.6). Catalysed by acyl-CoA oxidase: C1N91_07695.
  3-Oxo-OPC6-CoA => OPC4-CoA. OPC4-CoA + Acetyl-CoA <=> CoA + 3-Oxo-OPC6-CoA (R07895, EC 2.3.1.16). Catalysed by acetyl-CoA acyltransferase: C1N91_07165.
  OPC4-CoA => trans-2-Enoyl-OPC4-CoA. OPC4-CoA + FAD <=> trans-2-Enoyl-OPC4-CoA + FADH2 (R07896, EC 1.3.3.6). Catalysed by acyl-CoA oxidase: C1N91_07695.
  3-Oxo-OPC4-CoA => (+)-7-Isojasmonic acid CoA. (+)-7-Isojasmonic acid CoA + Acetyl-CoA <=> CoA + 3-Oxo-OPC4-CoA (R07899, EC 2.3.1.16). Catalysed by acetyl-CoA acyltransferase: C1N91_07165.
